Exchange and demand reactions in an organism or community that the file does not name (part 6 of 9)
Subsystem of azospira_genomic (mishakula-group/community_sampling), a genome-scale metabolic model of an organism or community that the file does not name. It holds 7339 reactions.

Boundary reactions, fraction_reaction, leaves the system: agri_rxn00422_agri_c0_agri_c upper bound; agri_rxn00423_agri_c0_agri_c upper bound; agri_rxn00424_agri_c0_agri_c lower bound; agri_rxn00424_agri_c0_agri_c upper bound; agri_rxn00425_agri_c0_agri_c lower bound; agri_rxn00425_agri_c0_agri_c upper bound; agri_rxn00426_agri_c0_agri_c lower bound; agri_rxn00426_agri_c0_agri_c upper bound; agri_rxn00427_agri_c0_agri_c upper bound; agri_rxn00429_agri_c0_agri_c upper bound; agri_rxn00433_agri_c0_agri_c upper bound; agri_rxn00436_agri_c0_agri_c upper bound; agri_rxn00438_agri_c0_agri_c upper bound; agri_rxn00440_agri_c0_agri_c upper bound; agri_rxn00442_agri_c0_agri_c lower bound; agri_rxn00451_agri_c0_agri_c lower bound; agri_rxn00451_agri_c0_agri_c upper bound; agri_rxn00452_agri_c0_agri_c upper bound; agri_rxn00453_agri_c0_agri_c upper bound; agri_rxn00456_agri_c0_agri_c upper bound; agri_rxn00459_agri_c0_agri_c lower bound; agri_rxn00459_agri_c0_agri_c upper bound; agri_rxn00460_agri_c0_agri_c lower bound; agri_rxn00461_agri_c0_agri_c upper bound; agri_rxn00463_agri_c0_agri_c upper bound; agri_rxn00467_agri_c0_agri_c lower bound; agri_rxn00467_agri_c0_agri_c upper bound; agri_rxn00472_agri_c0_agri_c lower bound; agri_rxn00472_agri_c0_agri_c upper bound; agri_rxn00474_agri_c0_agri_c upper bound; agri_rxn00478_agri_c0_agri_c upper bound; agri_rxn00483_agri_c0_agri_c lower bound; agri_rxn00483_agri_c0_agri_c upper bound; agri_rxn00490_agri_c0_agri_c upper bound; agri_rxn00491_agri_c0_agri_c lower bound; agri_rxn00491_agri_c0_agri_c upper bound; agri_rxn00493_agri_c0_agri_c lower bound; agri_rxn00493_agri_c0_agri_c upper bound; agri_rxn00495_agri_c0_agri_c upper bound; agri_rxn00501_agri_c0_agri_c upper bound; agri_rxn00502_agri_c0_agri_c upper bound; agri_rxn00503_agri_c0_agri_c upper bound; agri_rxn00504_agri_c0_agri_c upper bound; agri_rxn00506_agri_c0_agri_c upper bound; agri_rxn00507_agri_c0_agri_c upper bound; agri_rxn00508_agri_c0_agri_c upper bound; agri_rxn00509_agri_c0_agri_c upper bound; agri_rxn00510_agri_c0_agri_c lower bound; agri_rxn00510_agri_c0_agri_c upper bound; agri_rxn00512_agri_c0_agri_c upper bound; agri_rxn00513_agri_c0_agri_c upper bound; agri_rxn00514_agri_c0_agri_c upper bound; agri_rxn00515_agri_c0_agri_c lower bound; agri_rxn00515_agri_c0_agri_c upper bound; agri_rxn00517_agri_c0_agri_c lower bound; agri_rxn00518_agri_c0_agri_c upper bound; agri_rxn00520_agri_c0_agri_c upper bound; agri_rxn00527_agri_c0_agri_c lower bound; agri_rxn00527_agri_c0_agri_c upper bound; agri_rxn00530_agri_c0_agri_c upper bound; agri_rxn00532_agri_c0_agri_c lower bound; agri_rxn00532_agri_c0_agri_c upper bound; agri_rxn00533_agri_c0_agri_c upper bound; agri_rxn00536_agri_c0_agri_c lower bound; agri_rxn00536_agri_c0_agri_c upper bound; agri_rxn00539_agri_c0_agri_c upper bound; agri_rxn00543_agri_c0_agri_c lower bound; agri_rxn00543_agri_c0_agri_c upper bound; agri_rxn00545_agri_c0_agri_c upper bound; agri_rxn00546_agri_c0_agri_c lower bound; agri_rxn00546_agri_c0_agri_c upper bound; agri_rxn00547_agri_c0_agri_c upper bound; agri_rxn00549_agri_c0_agri_c upper bound; agri_rxn00551_agri_c0_agri_c upper bound; agri_rxn00552_agri_c0_agri_c upper bound; agri_rxn00554_agri_c0_agri_c upper bound; agri_rxn00555_agri_c0_agri_c lower bound; agri_rxn00555_agri_c0_agri_c upper bound; agri_rxn00556_agri_c0_agri_c upper bound; agri_rxn00557_agri_c0_agri_c upper bound; agri_rxn00558_agri_c0_agri_c lower bound; agri_rxn00558_agri_c0_agri_c upper bound; agri_rxn00566_agri_c0_agri_c upper bound; agri_rxn00571_agri_c0_agri_c lower bound; agri_rxn00596_agri_c0_agri_c lower bound; agri_rxn00596_agri_c0_agri_c upper bound; agri_rxn00598_agri_c0_agri_c lower bound; agri_rxn00602_agri_c0_agri_c lower bound; agri_rxn00602_agri_c0_agri_c upper bound; agri_rxn00604_agri_c0_agri_c lower bound; agri_rxn00604_agri_c0_agri_c upper bound; agri_rxn00611_agri_c0_agri_c lower bound; agri_rxn00612_agri_c0_agri_c lower bound; agri_rxn00615_agri_c0_agri_c upper bound; agri_rxn00623_agri_c0_agri_c lower bound; agri_rxn00627_agri_c0_agri_c upper bound; agri_rxn00634_agri_c0_agri_c lower bound; agri_rxn00634_agri_c0_agri_c upper bound; agri_rxn00635_agri_c0_agri_c upper bound; agri_rxn00638_agri_c0_agri_c lower bound; agri_rxn00638_agri_c0_agri_c upper bound; agri_rxn00647_agri_c0_agri_c lower bound; agri_rxn00647_agri_c0_agri_c upper bound; agri_rxn00649_agri_c0_agri_c upper bound; agri_rxn00650_agri_c0_agri_c upper bound; agri_rxn00651_agri_c0_agri_c upper bound; agri_rxn00652_agri_c0_agri_c lower bound; agri_rxn00652_agri_c0_agri_c upper bound; agri_rxn00653_agri_c0_agri_c lower bound; agri_rxn00653_agri_c0_agri_c upper bound; agri_rxn00654_agri_c0_agri_c upper bound; agri_rxn00656_agri_c0_agri_c lower bound; agri_rxn00656_agri_c0_agri_c upper bound; agri_rxn00657_agri_c0_agri_c lower bound; agri_rxn00657_agri_c0_agri_c upper bound; agri_rxn00670_agri_c0_agri_c lower bound; agri_rxn00670_agri_c0_agri_c upper bound; agri_rxn00671_agri_c0_agri_c upper bound; agri_rxn00674_agri_c0_agri_c upper bound; agri_rxn00675_agri_c0_agri_c upper bound; agri_rxn00676_agri_c0_agri_c lower bound; agri_rxn00676_agri_c0_agri_c upper bound; agri_rxn00677_agri_c0_agri_c lower bound; agri_rxn00677_agri_c0_agri_c upper bound; agri_rxn00678_agri_c0_agri_c lower bound; agri_rxn00678_agri_c0_agri_c upper bound; agri_rxn00679_agri_c0_agri_c lower bound; agri_rxn00684_agri_c0_agri_c lower bound; agri_rxn00684_agri_c0_agri_c upper bound; agri_rxn00686_agri_c0_agri_c lower bound; agri_rxn00686_agri_c0_agri_c upper bound; agri_rxn00690_agri_c0_agri_c upper bound; agri_rxn00691_agri_c0_agri_c upper bound; agri_rxn00692_agri_c0_agri_c lower bound; agri_rxn00692_agri_c0_agri_c upper bound; agri_rxn00693_agri_c0_agri_c upper bound; agri_rxn00704_agri_c0_agri_c lower bound; agri_rxn00704_agri_c0_agri_c upper bound; agri_rxn00706_agri_c0_agri_c upper bound; agri_rxn00707_agri_c0_agri_c upper bound; agri_rxn00708_agri_c0_agri_c upper bound; agri_rxn00709_agri_c0_agri_c upper bound; agri_rxn00710_agri_c0_agri_c upper bound; agri_rxn00711_agri_c0_agri_c lower bound; agri_rxn00712_agri_c0_agri_c upper bound; agri_rxn00713_agri_c0_agri_c upper bound; agri_rxn00715_agri_c0_agri_c upper bound; agri_rxn00720_agri_c0_agri_c lower bound; agri_rxn00720_agri_c0_agri_c upper bound; agri_rxn00723_agri_c0_agri_c upper bound.

Boundary reactions, fraction_reaction, leaves the system: agri_rxn00726_agri_c0_agri_c upper bound; agri_rxn00727_agri_c0_agri_c upper bound; agri_rxn00728_agri_c0_agri_c upper bound; agri_rxn00729_agri_c0_agri_c lower bound; agri_rxn00729_agri_c0_agri_c upper bound; agri_rxn00735_agri_c0_agri_c lower bound; agri_rxn00737_agri_c0_agri_c upper bound; agri_rxn00742_agri_c0_agri_c upper bound; agri_rxn00743_agri_c0_agri_c upper bound; agri_rxn00744_agri_c0_agri_c upper bound; agri_rxn00747_agri_c0_agri_c lower bound; agri_rxn00747_agri_c0_agri_c upper bound; agri_rxn00762_agri_c0_agri_c lower bound; agri_rxn00762_agri_c0_agri_c upper bound; agri_rxn00763_agri_c0_agri_c lower bound; agri_rxn00763_agri_c0_agri_c upper bound; agri_rxn00765_agri_c0_agri_c lower bound; agri_rxn00765_agri_c0_agri_c upper bound; agri_rxn00770_agri_c0_agri_c upper bound; agri_rxn00776_agri_c0_agri_c lower bound; agri_rxn00776_agri_c0_agri_c upper bound; agri_rxn00777_agri_c0_agri_c lower bound; agri_rxn00777_agri_c0_agri_c upper bound; agri_rxn00778_agri_c0_agri_c lower bound; agri_rxn00778_agri_c0_agri_c upper bound; agri_rxn00779_agri_c0_agri_c upper bound; agri_rxn00780_agri_c0_agri_c upper bound; agri_rxn00781_agri_c0_agri_c lower bound; agri_rxn00781_agri_c0_agri_c upper bound; agri_rxn00782_agri_c0_agri_c lower bound; agri_rxn00784_agri_c0_agri_c lower bound; agri_rxn00784_agri_c0_agri_c upper bound; agri_rxn00785_agri_c0_agri_c lower bound; agri_rxn00785_agri_c0_agri_c upper bound; agri_rxn00786_agri_c0_agri_c lower bound; agri_rxn00786_agri_c0_agri_c upper bound; agri_rxn00787_agri_c0_agri_c lower bound; agri_rxn00787_agri_c0_agri_c upper bound; agri_rxn00789_agri_c0_agri_c lower bound; agri_rxn00790_agri_c0_agri_c lower bound; agri_rxn00791_agri_c0_agri_c lower bound; agri_rxn00792_agri_c0_agri_c upper bound; agri_rxn00797_agri_c0_agri_c lower bound; agri_rxn00797_agri_c0_agri_c upper bound; agri_rxn00799_agri_c0_agri_c lower bound; agri_rxn00799_agri_c0_agri_c upper bound; agri_rxn00800_agri_c0_agri_c lower bound; agri_rxn00800_agri_c0_agri_c upper bound; agri_rxn00802_agri_c0_agri_c lower bound; agri_rxn00802_agri_c0_agri_c upper bound; agri_rxn00806_agri_c0_agri_c lower bound; agri_rxn00806_agri_c0_agri_c upper bound; agri_rxn00830_agri_c0_agri_c lower bound; agri_rxn00830_agri_c0_agri_c upper bound; agri_rxn00831_agri_c0_agri_c upper bound; agri_rxn00832_agri_c0_agri_c lower bound; agri_rxn00832_agri_c0_agri_c upper bound; agri_rxn00834_agri_c0_agri_c lower bound; agri_rxn00834_agri_c0_agri_c upper bound; agri_rxn00836_agri_c0_agri_c lower bound; agri_rxn00838_agri_c0_agri_c upper bound; agri_rxn00839_agri_c0_agri_c lower bound; agri_rxn00839_agri_c0_agri_c upper bound; agri_rxn00840_agri_c0_agri_c lower bound; agri_rxn00841_agri_c0_agri_c upper bound; agri_rxn00842_agri_c0_agri_c upper bound; agri_rxn00849_agri_c0_agri_c lower bound; agri_rxn00849_agri_c0_agri_c upper bound; agri_rxn00851_agri_c0_agri_c upper bound; agri_rxn00853_agri_c0_agri_c upper bound; agri_rxn00856_agri_c0_agri_c upper bound; agri_rxn00858_agri_c0_agri_c upper bound; agri_rxn00859_agri_c0_agri_c upper bound; agri_rxn00863_agri_c0_agri_c upper bound; agri_rxn00865_agri_c0_agri_c lower bound; agri_rxn00865_agri_c0_agri_c upper bound; agri_rxn00867_agri_c0_agri_c upper bound; agri_rxn00872_agri_c0_agri_c lower bound; agri_rxn00873_agri_c0_agri_c upper bound; agri_rxn00874_agri_c0_agri_c lower bound; agri_rxn00874_agri_c0_agri_c upper bound; agri_rxn00875_agri_c0_agri_c lower bound; agri_rxn00875_agri_c0_agri_c upper bound; agri_rxn00898_agri_c0_agri_c upper bound; agri_rxn00899_agri_c0_agri_c upper bound; agri_rxn00902_agri_c0_agri_c lower bound; agri_rxn00903_agri_c0_agri_c lower bound; agri_rxn00903_agri_c0_agri_c upper bound; agri_rxn00905_agri_c0_agri_c lower bound; agri_rxn00907_agri_c0_agri_c lower bound; agri_rxn00907_agri_c0_agri_c upper bound; agri_rxn00908_agri_c0_agri_c upper bound; agri_rxn00910_agri_c0_agri_c lower bound; agri_rxn00912_agri_c0_agri_c lower bound; agri_rxn00912_agri_c0_agri_c upper bound; agri_rxn00913_agri_c0_agri_c upper bound; agri_rxn00915_agri_c0_agri_c lower bound; agri_rxn00916_agri_c0_agri_c upper bound; agri_rxn00917_agri_c0_agri_c upper bound; agri_rxn00926_agri_c0_agri_c upper bound; agri_rxn00927_agri_c0_agri_c upper bound; agri_rxn00928_agri_c0_agri_c lower bound; agri_rxn00929_agri_c0_agri_c lower bound; agri_rxn00930_agri_c0_agri_c lower bound; agri_rxn00931_agri_c0_agri_c lower bound; agri_rxn00933_agri_c0_agri_c lower bound; agri_rxn00933_agri_c0_agri_c upper bound; agri_rxn00937_agri_c0_agri_c lower bound; agri_rxn00937_agri_c0_agri_c upper bound; agri_rxn00942_agri_c0_agri_c upper bound; agri_rxn00943_agri_c0_agri_c upper bound; agri_rxn00945_agri_c0_agri_c lower bound; agri_rxn00947_agri_c0_agri_c upper bound; agri_rxn00949_agri_c0_agri_c upper bound; agri_rxn00950_agri_c0_agri_c upper bound; agri_rxn00952_agri_c0_agri_c upper bound; agri_rxn00953_agri_c0_agri_c lower bound; agri_rxn00953_agri_c0_agri_c upper bound; agri_rxn00957_agri_c0_agri_c lower bound; agri_rxn00957_agri_c0_agri_c upper bound; agri_rxn00958_agri_c0_agri_c lower bound; agri_rxn00958_agri_c0_agri_c upper bound; agri_rxn00973_agri_c0_agri_c lower bound; agri_rxn00973_agri_c0_agri_c upper bound; agri_rxn00974_agri_c0_agri_c lower bound; agri_rxn00974_agri_c0_agri_c upper bound; agri_rxn00975_agri_c0_agri_c upper bound; agri_rxn00976_agri_c0_agri_c upper bound; agri_rxn00978_agri_c0_agri_c upper bound; agri_rxn00979_agri_c0_agri_c lower bound; agri_rxn00979_agri_c0_agri_c upper bound; agri_rxn00985_agri_c0_agri_c lower bound; agri_rxn00985_agri_c0_agri_c upper bound; agri_rxn00986_agri_c0_agri_c upper bound; agri_rxn00987_agri_c0_agri_c lower bound; agri_rxn00987_agri_c0_agri_c upper bound; agri_rxn00989_agri_c0_agri_c upper bound; agri_rxn00990_agri_c0_agri_c lower bound; agri_rxn00990_agri_c0_agri_c upper bound; agri_rxn00991_agri_c0_agri_c upper bound; agri_rxn00992_agri_c0_agri_c lower bound; agri_rxn00992_agri_c0_agri_c upper bound; agri_rxn00993_agri_c0_agri_c lower bound; agri_rxn00994_agri_c0_agri_c lower bound; agri_rxn00994_agri_c0_agri_c upper bound; agri_rxn01000_agri_c0_agri_c upper bound; agri_rxn01003_agri_c0_agri_c upper bound; agri_rxn01008_agri_c0_agri_c lower bound; agri_rxn01008_agri_c0_agri_c upper bound; agri_rxn01011_agri_c0_agri_c lower bound.

Boundary reactions, fraction_reaction, leaves the system: agri_rxn01011_agri_c0_agri_c upper bound; agri_rxn01013_agri_c0_agri_c lower bound; agri_rxn01013_agri_c0_agri_c upper bound; agri_rxn01018_agri_c0_agri_c lower bound; agri_rxn01018_agri_c0_agri_c upper bound; agri_rxn01019_agri_c0_agri_c upper bound; agri_rxn01022_agri_c0_agri_c lower bound; agri_rxn01022_agri_c0_agri_c upper bound; agri_rxn01028_agri_c0_agri_c lower bound; agri_rxn01028_agri_c0_agri_c upper bound; agri_rxn01032_agri_c0_agri_c lower bound; agri_rxn01032_agri_c0_agri_c upper bound; agri_rxn01033_agri_c0_agri_c lower bound; agri_rxn01033_agri_c0_agri_c upper bound; agri_rxn01035_agri_c0_agri_c upper bound; agri_rxn01043_agri_c0_agri_c lower bound; agri_rxn01043_agri_c0_agri_c upper bound; agri_rxn01048_agri_c0_agri_c upper bound; agri_rxn01053_agri_c0_agri_c upper bound; agri_rxn01056_agri_c0_agri_c lower bound; agri_rxn01056_agri_c0_agri_c upper bound; agri_rxn01061_agri_c0_agri_c upper bound; agri_rxn01068_agri_c0_agri_c upper bound; agri_rxn01069_agri_c0_agri_c lower bound; agri_rxn01069_agri_c0_agri_c upper bound; agri_rxn01100_agri_c0_agri_c lower bound; agri_rxn01100_agri_c0_agri_c upper bound; agri_rxn01101_agri_c0_agri_c lower bound; agri_rxn01101_agri_c0_agri_c upper bound; agri_rxn01102_agri_c0_agri_c upper bound; agri_rxn01104_agri_c0_agri_c upper bound; agri_rxn01106_agri_c0_agri_c lower bound; agri_rxn01106_agri_c0_agri_c upper bound; agri_rxn01107_agri_c0_agri_c upper bound; agri_rxn01116_agri_c0_agri_c lower bound; agri_rxn01116_agri_c0_agri_c upper bound; agri_rxn01121_agri_c0_agri_c upper bound; agri_rxn01124_agri_c0_agri_c lower bound; agri_rxn01124_agri_c0_agri_c upper bound; agri_rxn01127_agri_c0_agri_c lower bound; agri_rxn01127_agri_c0_agri_c upper bound; agri_rxn01128_agri_c0_agri_c upper bound; agri_rxn01129_agri_c0_agri_c upper bound; agri_rxn01137_agri_c0_agri_c upper bound; agri_rxn01138_agri_c0_agri_c lower bound; agri_rxn01138_agri_c0_agri_c upper bound; agri_rxn01141_agri_c0_agri_c upper bound; agri_rxn01143_agri_c0_agri_c upper bound; agri_rxn01145_agri_c0_agri_c upper bound; agri_rxn01146_agri_c0_agri_c lower bound; agri_rxn01146_agri_c0_agri_c upper bound; agri_rxn01153_agri_c0_agri_c upper bound; agri_rxn01156_agri_c0_agri_c lower bound; agri_rxn01156_agri_c0_agri_c upper bound; agri_rxn01159_agri_c0_agri_c upper bound; agri_rxn01160_agri_c0_agri_c lower bound; agri_rxn01160_agri_c0_agri_c upper bound; agri_rxn01169_agri_c0_agri_c upper bound; agri_rxn01174_agri_c0_agri_c lower bound; agri_rxn01174_agri_c0_agri_c upper bound; agri_rxn01176_agri_c0_agri_c lower bound; agri_rxn01176_agri_c0_agri_c upper bound; agri_rxn01199_agri_c0_agri_c upper bound; agri_rxn01200_agri_c0_agri_c lower bound; agri_rxn01200_agri_c0_agri_c upper bound; agri_rxn01207_agri_c0_agri_c upper bound; agri_rxn01210_agri_c0_agri_c upper bound; agri_rxn01211_agri_c0_agri_c lower bound; agri_rxn01211_agri_c0_agri_c upper bound; agri_rxn01213_agri_c0_agri_c lower bound; agri_rxn01213_agri_c0_agri_c upper bound; agri_rxn01217_agri_c0_agri_c upper bound; agri_rxn01218_agri_c0_agri_c upper bound; agri_rxn01219_agri_c0_agri_c lower bound; agri_rxn01219_agri_c0_agri_c upper bound; agri_rxn01220_agri_c0_agri_c upper bound; agri_rxn01221_agri_c0_agri_c upper bound; agri_rxn01222_agri_c0_agri_c upper bound; agri_rxn01225_agri_c0_agri_c upper bound; agri_rxn01226_agri_c0_agri_c upper bound; agri_rxn01231_agri_c0_agri_c upper bound; agri_rxn01233_agri_c0_agri_c upper bound; agri_rxn01236_agri_c0_agri_c lower bound; agri_rxn01236_agri_c0_agri_c upper bound; agri_rxn01241_agri_c0_agri_c lower bound; agri_rxn01241_agri_c0_agri_c upper bound; agri_rxn01242_agri_c0_agri_c upper bound; agri_rxn01244_agri_c0_agri_c upper bound; agri_rxn01255_agri_c0_agri_c upper bound; agri_rxn01256_agri_c0_agri_c upper bound; agri_rxn01257_agri_c0_agri_c lower bound; agri_rxn01257_agri_c0_agri_c upper bound; agri_rxn01265_agri_c0_agri_c lower bound; agri_rxn01268_agri_c0_agri_c upper bound; agri_rxn01270_agri_c0_agri_c lower bound; agri_rxn01270_agri_c0_agri_c upper bound; agri_rxn01273_agri_c0_agri_c upper bound; agri_rxn01275_agri_c0_agri_c upper bound; agri_rxn01279_agri_c0_agri_c upper bound; agri_rxn01286_agri_c0_agri_c upper bound; agri_rxn01290_agri_c0_agri_c lower bound; agri_rxn01290_agri_c0_agri_c upper bound; agri_rxn01291_agri_c0_agri_c lower bound; agri_rxn01291_agri_c0_agri_c upper bound; agri_rxn01299_agri_c0_agri_c upper bound; agri_rxn01300_agri_c0_agri_c upper bound; agri_rxn01301_agri_c0_agri_c lower bound; agri_rxn01302_agri_c0_agri_c lower bound; agri_rxn01303_agri_c0_agri_c upper bound; agri_rxn01304_agri_c0_agri_c upper bound; agri_rxn01305_agri_c0_agri_c lower bound; agri_rxn01305_agri_c0_agri_c upper bound; agri_rxn01310_agri_c0_agri_c lower bound; agri_rxn01310_agri_c0_agri_c upper bound; agri_rxn01313_agri_c0_agri_c lower bound; agri_rxn01313_agri_c0_agri_c upper bound; agri_rxn01314_agri_c0_agri_c lower bound; agri_rxn01314_agri_c0_agri_c upper bound; agri_rxn01329_agri_c0_agri_c lower bound; agri_rxn01329_agri_c0_agri_c upper bound; agri_rxn01331_agri_c0_agri_c lower bound; agri_rxn01331_agri_c0_agri_c upper bound; agri_rxn01332_agri_c0_agri_c upper bound; agri_rxn01333_agri_c0_agri_c lower bound; agri_rxn01333_agri_c0_agri_c upper bound; agri_rxn01334_agri_c0_agri_c lower bound; agri_rxn01334_agri_c0_agri_c upper bound; agri_rxn01338_agri_c0_agri_c lower bound; agri_rxn01338_agri_c0_agri_c upper bound; agri_rxn01343_agri_c0_agri_c upper bound; agri_rxn01345_agri_c0_agri_c upper bound; agri_rxn01346_agri_c0_agri_c upper bound; agri_rxn01347_agri_c0_agri_c upper bound; agri_rxn01348_agri_c0_agri_c upper bound; agri_rxn01351_agri_c0_agri_c upper bound; agri_rxn01353_agri_c0_agri_c lower bound; agri_rxn01353_agri_c0_agri_c upper bound; agri_rxn01354_agri_c0_agri_c lower bound; agri_rxn01355_agri_c0_agri_c upper bound; agri_rxn01358_agri_c0_agri_c lower bound; agri_rxn01358_agri_c0_agri_c upper bound; agri_rxn01362_agri_c0_agri_c lower bound; agri_rxn01366_agri_c0_agri_c lower bound; agri_rxn01366_agri_c0_agri_c upper bound; agri_rxn01368_agri_c0_agri_c upper bound; agri_rxn01370_agri_c0_agri_c upper bound; agri_rxn01377_agri_c0_agri_c upper bound; agri_rxn01385_agri_c0_agri_c lower bound; agri_rxn01385_agri_c0_agri_c upper bound; agri_rxn01387_agri_c0_agri_c lower bound.

Boundary reactions, fraction_reaction, leaves the system: agri_rxn01387_agri_c0_agri_c upper bound; agri_rxn01388_agri_c0_agri_c lower bound; agri_rxn01388_agri_c0_agri_c upper bound; agri_rxn01389_agri_c0_agri_c upper bound; agri_rxn01406_agri_c0_agri_c lower bound; agri_rxn01406_agri_c0_agri_c upper bound; agri_rxn01418_agri_c0_agri_c upper bound; agri_rxn01423_agri_c0_agri_c lower bound; agri_rxn01423_agri_c0_agri_c upper bound; agri_rxn01426_agri_c0_agri_c lower bound; agri_rxn01426_agri_c0_agri_c upper bound; agri_rxn01434_agri_c0_agri_c upper bound; agri_rxn01437_agri_c0_agri_c lower bound; agri_rxn01437_agri_c0_agri_c upper bound; agri_rxn01438_agri_c0_agri_c upper bound; agri_rxn01439_agri_c0_agri_c upper bound; agri_rxn01442_agri_c0_agri_c upper bound; agri_rxn01443_agri_c0_agri_c upper bound; agri_rxn01444_agri_c0_agri_c upper bound; agri_rxn01445_agri_c0_agri_c upper bound; agri_rxn01446_agri_c0_agri_c lower bound; agri_rxn01446_agri_c0_agri_c upper bound; agri_rxn01450_agri_c0_agri_c upper bound; agri_rxn01451_agri_c0_agri_c lower bound; agri_rxn01451_agri_c0_agri_c upper bound; agri_rxn01452_agri_c0_agri_c lower bound; agri_rxn01459_agri_c0_agri_c upper bound; agri_rxn01462_agri_c0_agri_c upper bound; agri_rxn01464_agri_c0_agri_c lower bound; agri_rxn01464_agri_c0_agri_c upper bound; agri_rxn01465_agri_c0_agri_c lower bound; agri_rxn01465_agri_c0_agri_c upper bound; agri_rxn01466_agri_c0_agri_c upper bound; agri_rxn01474_agri_c0_agri_c lower bound; agri_rxn01475_agri_c0_agri_c lower bound; agri_rxn01480_agri_c0_agri_c lower bound; agri_rxn01480_agri_c0_agri_c upper bound; agri_rxn01483_agri_c0_agri_c upper bound; agri_rxn01484_agri_c0_agri_c upper bound; agri_rxn01485_agri_c0_agri_c lower bound; agri_rxn01485_agri_c0_agri_c upper bound; agri_rxn01492_agri_c0_agri_c upper bound; agri_rxn01496_agri_c0_agri_c lower bound; agri_rxn01496_agri_c0_agri_c upper bound; agri_rxn01504_agri_c0_agri_c lower bound; agri_rxn01504_agri_c0_agri_c upper bound; agri_rxn01505_agri_c0_agri_c lower bound; agri_rxn01505_agri_c0_agri_c upper bound; agri_rxn01507_agri_c0_agri_c upper bound; agri_rxn01508_agri_c0_agri_c upper bound; agri_rxn01509_agri_c0_agri_c lower bound; agri_rxn01509_agri_c0_agri_c upper bound; agri_rxn01510_agri_c0_agri_c upper bound; agri_rxn01511_agri_c0_agri_c upper bound; agri_rxn01512_agri_c0_agri_c lower bound; agri_rxn01512_agri_c0_agri_c upper bound; agri_rxn01513_agri_c0_agri_c lower bound; agri_rxn01513_agri_c0_agri_c upper bound; agri_rxn01515_agri_c0_agri_c upper bound; agri_rxn01516_agri_c0_agri_c upper bound; agri_rxn01517_agri_c0_agri_c lower bound; agri_rxn01517_agri_c0_agri_c upper bound; agri_rxn01518_agri_c0_agri_c upper bound; agri_rxn01519_agri_c0_agri_c upper bound; agri_rxn01520_agri_c0_agri_c upper bound; agri_rxn01521_agri_c0_agri_c upper bound; agri_rxn01529_agri_c0_agri_c lower bound; agri_rxn01529_agri_c0_agri_c upper bound; agri_rxn01530_agri_c0_agri_c lower bound; agri_rxn01530_agri_c0_agri_c upper bound; agri_rxn01537_agri_c0_agri_c upper bound; agri_rxn01539_agri_c0_agri_c lower bound; agri_rxn01544_agri_c0_agri_c lower bound; agri_rxn01545_agri_c0_agri_c lower bound; agri_rxn01545_agri_c0_agri_c upper bound; agri_rxn01548_agri_c0_agri_c lower bound; agri_rxn01548_agri_c0_agri_c upper bound; agri_rxn01564_agri_c0_agri_c upper bound; agri_rxn01571_agri_c0_agri_c upper bound; agri_rxn01575_agri_c0_agri_c lower bound; agri_rxn01575_agri_c0_agri_c upper bound; agri_rxn01601_agri_c0_agri_c lower bound; agri_rxn01601_agri_c0_agri_c upper bound; agri_rxn01602_agri_c0_agri_c lower bound; agri_rxn01603_agri_c0_agri_c upper bound; agri_rxn01615_agri_c0_agri_c lower bound; agri_rxn01615_agri_c0_agri_c upper bound; agri_rxn01618_agri_c0_agri_c lower bound; agri_rxn01626_agri_c0_agri_c upper bound; agri_rxn01629_agri_c0_agri_c lower bound; agri_rxn01629_agri_c0_agri_c upper bound; agri_rxn01631_agri_c0_agri_c lower bound; agri_rxn01631_agri_c0_agri_c upper bound; agri_rxn01635_agri_c0_agri_c upper bound; agri_rxn01637_agri_c0_agri_c lower bound; agri_rxn01637_agri_c0_agri_c upper bound; agri_rxn01642_agri_c0_agri_c upper bound; agri_rxn01643_agri_c0_agri_c lower bound; agri_rxn01643_agri_c0_agri_c upper bound; agri_rxn01644_agri_c0_agri_c upper bound; agri_rxn01646_agri_c0_agri_c upper bound; agri_rxn01647_agri_c0_agri_c upper bound; agri_rxn01648_agri_c0_agri_c lower bound; agri_rxn01648_agri_c0_agri_c upper bound; agri_rxn01649_agri_c0_agri_c upper bound; agri_rxn01652_agri_c0_agri_c lower bound; agri_rxn01652_agri_c0_agri_c upper bound; agri_rxn01653_agri_c0_agri_c upper bound; agri_rxn01666_agri_c0_agri_c upper bound; agri_rxn01667_agri_c0_agri_c lower bound; agri_rxn01668_agri_c0_agri_c upper bound; agri_rxn01670_agri_c0_agri_c upper bound; agri_rxn01673_agri_c0_agri_c lower bound; agri_rxn01673_agri_c0_agri_c upper bound; agri_rxn01674_agri_c0_agri_c upper bound; agri_rxn01675_agri_c0_agri_c lower bound; agri_rxn01675_agri_c0_agri_c upper bound; agri_rxn01677_agri_c0_agri_c upper bound; agri_rxn01678_agri_c0_agri_c lower bound; agri_rxn01678_agri_c0_agri_c upper bound; agri_rxn01679_agri_c0_agri_c upper bound; agri_rxn01682_agri_c0_agri_c lower bound; agri_rxn01682_agri_c0_agri_c upper bound; agri_rxn01683_agri_c0_agri_c lower bound; agri_rxn01683_agri_c0_agri_c upper bound; agri_rxn01684_agri_c0_agri_c lower bound; agri_rxn01684_agri_c0_agri_c upper bound; agri_rxn01692_agri_c0_agri_c lower bound; agri_rxn01692_agri_c0_agri_c upper bound; agri_rxn01693_agri_c0_agri_c lower bound; agri_rxn01693_agri_c0_agri_c upper bound; agri_rxn01705_agri_c0_agri_c upper bound; agri_rxn01706_agri_c0_agri_c upper bound; agri_rxn01710_agri_c0_agri_c lower bound; agri_rxn01710_agri_c0_agri_c upper bound; agri_rxn01715_agri_c0_agri_c upper bound; agri_rxn01722_agri_c0_agri_c lower bound; agri_rxn01722_agri_c0_agri_c upper bound; agri_rxn01723_agri_c0_agri_c lower bound; agri_rxn01723_agri_c0_agri_c upper bound; agri_rxn01729_agri_c0_agri_c lower bound; agri_rxn01729_agri_c0_agri_c upper bound; agri_rxn01731_agri_c0_agri_c lower bound; agri_rxn01731_agri_c0_agri_c upper bound; agri_rxn01732_agri_c0_agri_c lower bound; agri_rxn01732_agri_c0_agri_c upper bound; agri_rxn01733_agri_c0_agri_c lower bound; agri_rxn01733_agri_c0_agri_c upper bound; agri_rxn01735_agri_c0_agri_c lower bound; agri_rxn01735_agri_c0_agri_c upper bound.

Boundary reactions, fraction_reaction, leaves the system: agri_rxn01740_agri_c0_agri_c lower bound; agri_rxn01740_agri_c0_agri_c upper bound; agri_rxn01741_agri_c0_agri_c lower bound; agri_rxn01741_agri_c0_agri_c upper bound; agri_rxn01748_agri_c0_agri_c upper bound; agri_rxn01757_agri_c0_agri_c lower bound; agri_rxn01757_agri_c0_agri_c upper bound; agri_rxn01786_agri_c0_agri_c upper bound; agri_rxn01791_agri_c0_agri_c upper bound; agri_rxn01799_agri_c0_agri_c lower bound; agri_rxn01799_agri_c0_agri_c upper bound; agri_rxn01800_agri_c0_agri_c upper bound; agri_rxn01802_agri_c0_agri_c upper bound; agri_rxn01816_agri_c0_agri_c lower bound; agri_rxn01816_agri_c0_agri_c upper bound; agri_rxn01831_agri_c0_agri_c lower bound; agri_rxn01831_agri_c0_agri_c upper bound; agri_rxn01833_agri_c0_agri_c upper bound; agri_rxn01835_agri_c0_agri_c lower bound; agri_rxn01835_agri_c0_agri_c upper bound; agri_rxn01836_agri_c0_agri_c upper bound; agri_rxn01837_agri_c0_agri_c lower bound; agri_rxn01837_agri_c0_agri_c upper bound; agri_rxn01838_agri_c0_agri_c lower bound; agri_rxn01838_agri_c0_agri_c upper bound; agri_rxn01840_agri_c0_agri_c lower bound; agri_rxn01840_agri_c0_agri_c upper bound; agri_rxn01841_agri_c0_agri_c lower bound; agri_rxn01841_agri_c0_agri_c upper bound; agri_rxn01843_agri_c0_agri_c upper bound; agri_rxn01851_agri_c0_agri_c upper bound; agri_rxn01858_agri_c0_agri_c upper bound; agri_rxn01859_agri_c0_agri_c lower bound; agri_rxn01859_agri_c0_agri_c upper bound; agri_rxn01867_agri_c0_agri_c upper bound; agri_rxn01868_agri_c0_agri_c lower bound; agri_rxn01868_agri_c0_agri_c upper bound; agri_rxn01870_agri_c0_agri_c lower bound; agri_rxn01870_agri_c0_agri_c upper bound; agri_rxn01871_agri_c0_agri_c lower bound; agri_rxn01871_agri_c0_agri_c upper bound; agri_rxn01872_agri_c0_agri_c lower bound; agri_rxn01872_agri_c0_agri_c upper bound; agri_rxn01873_agri_c0_agri_c lower bound; agri_rxn01873_agri_c0_agri_c upper bound; agri_rxn01879_agri_c0_agri_c lower bound; agri_rxn01879_agri_c0_agri_c upper bound; agri_rxn01902_agri_c0_agri_c lower bound; agri_rxn01902_agri_c0_agri_c upper bound; agri_rxn01903_agri_c0_agri_c upper bound; agri_rxn01906_agri_c0_agri_c lower bound; agri_rxn01906_agri_c0_agri_c upper bound; agri_rxn01917_agri_c0_agri_c lower bound; agri_rxn01917_agri_c0_agri_c upper bound; agri_rxn01918_agri_c0_agri_c lower bound; agri_rxn01918_agri_c0_agri_c upper bound; agri_rxn01923_agri_c0_agri_c upper bound; agri_rxn01925_agri_c0_agri_c lower bound; agri_rxn01925_agri_c0_agri_c upper bound; agri_rxn01930_agri_c0_agri_c upper bound; agri_rxn01937_agri_c0_agri_c lower bound; agri_rxn01937_agri_c0_agri_c upper bound; agri_rxn01939_agri_c0_agri_c lower bound; agri_rxn01939_agri_c0_agri_c upper bound; agri_rxn01942_agri_c0_agri_c lower bound; agri_rxn01942_agri_c0_agri_c upper bound; agri_rxn01943_agri_c0_agri_c lower bound; agri_rxn01943_agri_c0_agri_c upper bound; agri_rxn01944_agri_c0_agri_c lower bound; agri_rxn01944_agri_c0_agri_c upper bound; agri_rxn01947_agri_c0_agri_c lower bound; agri_rxn01947_agri_c0_agri_c upper bound; agri_rxn01949_agri_c0_agri_c upper bound; agri_rxn01961_agri_c0_agri_c upper bound; agri_rxn01962_agri_c0_agri_c upper bound; agri_rxn01964_agri_c0_agri_c upper bound; agri_rxn01965_agri_c0_agri_c upper bound; agri_rxn01972_agri_c0_agri_c upper bound; agri_rxn01974_agri_c0_agri_c lower bound; agri_rxn01974_agri_c0_agri_c upper bound; agri_rxn01975_agri_c0_agri_c lower bound; agri_rxn01975_agri_c0_agri_c upper bound; agri_rxn01977_agri_c0_agri_c lower bound; agri_rxn01977_agri_c0_agri_c upper bound; agri_rxn01985_agri_c0_agri_c lower bound; agri_rxn01985_agri_c0_agri_c upper bound; agri_rxn01986_agri_c0_agri_c lower bound; agri_rxn01986_agri_c0_agri_c upper bound; agri_rxn01993_agri_c0_agri_c lower bound; agri_rxn01993_agri_c0_agri_c upper bound; agri_rxn01996_agri_c0_agri_c lower bound; agri_rxn01996_agri_c0_agri_c upper bound; agri_rxn02008_agri_c0_agri_c upper bound; agri_rxn02009_agri_c0_agri_c upper bound; agri_rxn02011_agri_c0_agri_c upper bound; agri_rxn02028_agri_c0_agri_c upper bound; agri_rxn02041_agri_c0_agri_c lower bound; agri_rxn02041_agri_c0_agri_c upper bound; agri_rxn02046_agri_c0_agri_c upper bound; agri_rxn02056_agri_c0_agri_c lower bound; agri_rxn02061_agri_c0_agri_c lower bound; agri_rxn02061_agri_c0_agri_c upper bound; agri_rxn02081_agri_c0_agri_c upper bound; agri_rxn02085_agri_c0_agri_c lower bound; agri_rxn02087_agri_c0_agri_c upper bound; agri_rxn02088_agri_c0_agri_c lower bound; agri_rxn02088_agri_c0_agri_c upper bound; agri_rxn02100_agri_c0_agri_c lower bound; agri_rxn02100_agri_c0_agri_c upper bound; agri_rxn02106_agri_c0_agri_c lower bound; agri_rxn02106_agri_c0_agri_c upper bound; agri_rxn02107_agri_c0_agri_c lower bound; agri_rxn02107_agri_c0_agri_c upper bound; agri_rxn02112_agri_c0_agri_c lower bound; agri_rxn02112_agri_c0_agri_c upper bound; agri_rxn02128_agri_c0_agri_c upper bound; agri_rxn02141_agri_c0_agri_c lower bound; agri_rxn02142_agri_c0_agri_c lower bound; agri_rxn02143_agri_c0_agri_c lower bound; agri_rxn02143_agri_c0_agri_c upper bound; agri_rxn02154_agri_c0_agri_c upper bound; agri_rxn02155_agri_c0_agri_c lower bound; agri_rxn02155_agri_c0_agri_c upper bound; agri_rxn02159_agri_c0_agri_c lower bound; agri_rxn02159_agri_c0_agri_c upper bound; agri_rxn02160_agri_c0_agri_c upper bound; agri_rxn02167_agri_c0_agri_c lower bound; agri_rxn02167_agri_c0_agri_c upper bound; agri_rxn02168_agri_c0_agri_c lower bound; agri_rxn02168_agri_c0_agri_c upper bound; agri_rxn02175_agri_c0_agri_c lower bound; agri_rxn02175_agri_c0_agri_c upper bound; agri_rxn02176_agri_c0_agri_c upper bound; agri_rxn02181_agri_c0_agri_c lower bound; agri_rxn02181_agri_c0_agri_c upper bound; agri_rxn02185_agri_c0_agri_c lower bound; agri_rxn02185_agri_c0_agri_c upper bound; agri_rxn02186_agri_c0_agri_c upper bound; agri_rxn02190_agri_c0_agri_c lower bound; agri_rxn02190_agri_c0_agri_c upper bound; agri_rxn02200_agri_c0_agri_c upper bound; agri_rxn02201_agri_c0_agri_c upper bound; agri_rxn02209_agri_c0_agri_c lower bound; agri_rxn02209_agri_c0_agri_c upper bound; agri_rxn02212_agri_c0_agri_c upper bound; agri_rxn02219_agri_c0_agri_c upper bound; agri_rxn02222_agri_c0_agri_c upper bound; agri_rxn02224_agri_c0_agri_c lower bound; agri_rxn02226_agri_c0_agri_c lower bound; agri_rxn02226_agri_c0_agri_c upper bound.